Cell wall biosynthesis in Enterococcus faecalis B4411
Subsystem of AGORA2 Enterococcus faecalis B4411, a genome-scale metabolic model of Enterococcus faecalis B4411, version 2.01. It holds 64 reactions and 29 genes.

reaction | equation | compartment | EC | gene rule | PMID
CDP-glycerol polyglycerophosphate glycerophosphotransferase | N-Acetyl-beta-D-mannosaminyl-1,4-N-acetyl-D- glucosaminyldiphosphoundecaprenol + 45 CDPglycerol ⇌ 45 CMP + 45 H+ + Prenol-45n teichoic acid | cytosol | - | SQI_RS11515 and SQI_RS17600 | -
D-alanine-polyphosphoribitol ligase | 45 D-alanine + 45 ATP + Prenol-45n teichoic acid → 45 AMP + 45 H2O + 45 Diphosphate + Prenol-45n teichoic acid-alanine substituted | cytosol | - | SQI_RS18610 and SQI_RS18595 and SQI_RS18600 and SQI_RS18605 | -
Teichoic acid D-alanine substituted export | Peptidoglycan polymer (n-1 subunits) + Prenol-45n teichoic acid-alanine substituted ⇌ glycerol teichoic acid (n=45), linked, D-ala substituted + Undecaprenyl phosphate | cytosol | - | (SQI_RS17565 or SQI_RS16365) and (SQI_RS16370 or SQI_RS17560) | -
UDP-N-acetylglucosamine:undecaprenylphosphate N-acetylglucosamine -1-phosphate transferase | UDP-N-acetyl-alpha-D-glucosamine(2-) + Undecaprenyl phosphate → UMP + Undecaprenyl diphospho N-acetyl-glucosamine | cytosol | 2.7.8.33 | SQI_RS16430 | -
Minor teichoic acid synthesis (n=30) | H2O + 30 UDP-N-acetyl-D-galactosamine(2-) + 30 UDPglucose ⇌ minor teichoic acid (acetylgalactosamine glucose phosphate, n=30) + 30 UDP + 30 UMP | cytosol | - | - | -
phospho-N-acetylmuramoyl-pentapeptide-transferase (gamma-glutamate) | UDP-N-acetylmuramoyl-L-alanyl-gamma-D-glutamyl-L-lysyl-D-alanyl-D-alanine + Undecaprenyl phosphate → Undecaprenyl-diphospho-N-acetylmuramoyl-L-alanyl-gamma-D-glutamyl-L-lysyl-D-alanyl-D-alanine + UMP | cytosol | 2.7.8.13 | SQI_RS10550 | -
UDP-N-acetylglucosamine-N-acetylmuramyl-(pentapeptide)pyrophosphoryl-undecaprenol N-acetylglucosamine transferase | Undecaprenyl-diphospho-N-acetylmuramoyl-L-alanyl-gamma-D-glutamyl-L-lysyl-D-alanyl-D-alanine + UDP-N-acetyl-alpha-D-glucosamine(2-) → H+ + Undecaprenyl-diphospho-N-acetylmuramoyl-(N-acetylglucosamine)-L-alanyl-gamma-D-glutamyl-L-lysyl-D-alanyl-D-alanine + UDP | cytosol | 2.4.1.227 | SQI_RS10560 | -
glutamine synthetase (uaaGgla) | ATP + Ammonium + Undecaprenyl-diphospho-N-acetylmuramoyl-(N-acetylglucosamine)-L-alanyl-gamma-D-glutamyl-L-lysyl-D-alanyl-D-alanine → ADP + H+ + phosphate + Undecaprenyl-diphospho-N-acetylmuramoyl-(N-acetylglucosamine)-L-alanyl-D-isoglutaminyl-L-lysyl-D-alanyl-D-alanine | cytosol | 6.3.1.2 | SQI_RS16255 | -
phospho-N-acetylmuramoyl-pentapeptide-transferase (meso-2,6-diaminopimelate) | Undecaprenyl phosphate + UDP-N-acetylmuramoyl-L-alanyl-D-glutamyl-meso-2,6-diaminopimeloyl-D-alanyl-D-alanine → Undecaprenyl-diphospho-N-acetylmuramoyl-L-alanyl-D-glutamyl-meso-2,6-diaminopimeloyl-D-alanyl-D-alanine + UMP | cytosol | 2.7.8.13 | SQI_RS10550 | -
UDP-N-acetylglucosamine-N-acetylmuramyl-(pentapeptide)pyrophosphoryl-undecaprenol N-acetylglucosamine transferase | UDP-N-acetyl-alpha-D-glucosamine(2-) + Undecaprenyl-diphospho-N-acetylmuramoyl-L-alanyl-D-glutamyl-meso-2,6-diaminopimeloyl-D-alanyl-D-alanine → H+ + Undecaprenyl-diphospho-N-acetylmuramoyl-(N-acetylglucosamine)-L-ala-D-glu-meso-2,6-diaminopimeloyl-D-ala-D-ala + UDP | cytosol | 2.4.1.227 | SQI_RS10560 | -
glutamine synthetase (uaagmda) | ATP + Ammonium + Undecaprenyl-diphospho-N-acetylmuramoyl-(N-acetylglucosamine)-L-ala-D-glu-meso-2,6-diaminopimeloyl-D-ala-D-ala → ADP + H+ + phosphate + Undecaprenyl-diphospho-N-acetylmuramoyl-(N-acetylglucosamine)-L-alanyl-D-glutaminyl-meso-2,6-diaminopimeloyl-D-alanyl-D-alanine | cytosol | 6.3.1.2 | SQI_RS16255 | -
Peptidoglycan subunit synthesis | Peptidoglycan polymer (n-1 subunits) + H+ + Undecaprenyl-diphospho-N-acetylmuramoyl-(N-acetylglucosamine)-L-ala-D-glu-meso-2,6-diaminopimeloyl-D-ala-D-ala → Peptidoglycan polymer (n subunits) + CO2 + Undecaprenyl diphosphate | cytosol | - | SQI_RS09080 or SQI_RS11395 or SQI_RS14245 | -
undecaprenyl-diphosphatase | H2O + Undecaprenyl diphosphate → H+ + phosphate + Undecaprenyl phosphate | cytosol | 3.6.1.27 | SQI_RS17330 | -
Teichoic acid glucose substituted export | Peptidoglycan polymer (n-1 subunits) + Prenol-45n teichoic acid-glucose substituted ⇌ glycerol teichoic acid (n=45), linked, glucose substituted + Undecaprenyl phosphate | cytosol | - | (SQI_RS16365 or SQI_RS17565) and (SQI_RS16370 or SQI_RS17560) | -
Teichoic acid unsubstituted export | Peptidoglycan polymer (n-1 subunits) + Prenol-45n teichoic acid ⇌ glycerol teichoic acid (n=45), linked, unsubstituted + Undecaprenyl phosphate | cytosol | - | (SQI_RS16370 or SQI_RS17560) and (SQI_RS17565 or SQI_RS16365) | -
Polyglycerol-phosphate alpha-glucosyltransferase | Prenol-45n teichoic acid + 45 UDPglucose ⇌ 45 H+ + Prenol-45n teichoic acid-glucose substituted + 45 UDP | cytosol | - | - | -
Ethanolamine ammonia-lyase | Ethanolamine → Acetaldehyde + Ammonium | cytosol | 4.3.1.7 | SQI_RS13720 or SQI_RS13715 | -
glucosamine-1-phosphate N-acetyltransferase | Acetyl-CoA + D-Glucosamine 1-phosphate → N-Acetyl-D-glucosamine 1-phosphate + CoA + H+ | cytosol | 2.3.1.157 | 1157406.3.429_5_4.peg | -
glutamine synthetase (uaaAgld) | ATP + Ammonium + Undecaprenyl-diphospho-N-acetylmuramoyl-(N-acetylglucosamine)-L-alanyl-D-glutamyl-L-lysyl-D-alanyl-D-alanine → ADP + H+ + phosphate + Undecaprenyl-diphospho-N-acetylmuramoyl-(N-acetylglucosamine)-L-alanyl-D-glutaminyl-L-lysyl-D-alanyl-D-alanine | cytosol | 6.3.1.2 | SQI_RS16255 | -
Hexadecanoyl(palmitoyl)-glycerol-3-phosphate O-acyltransferase | Glycerol 3-phosphate + fa6coa,Iso-C16:0 CoA Isohexadecanoyl-CoA ⇌ 1-hexadecanoyl-sn-glycerol 3-phosphate + CoA | cytosol | - | SQI_RS04930 and SQI_RS13775 | -
isoheptadecanoyl-UDP-glucosyltransferase (monoglucosyl) | 1,2-Diisoheptadecanoyl-sn-glycerol + UDPglucose ⇌ H+ + Monoglucosyl-1,2 diisoheptadecanoylglycerol + UDP | cytosol | - | - | -
isoheptadecanoyl-UDP-glucosyltransferase (diglucosyl) | Monoglucosyl-1,2 diisoheptadecanoylglycerol + UDPglucose ⇌ Diglucosyl-1,2 diisoheptadecanoylglycerol + H+ + UDP | cytosol | - | - | -
isoheptadecanoyl-lipoteichoic acid synthesis (n=24), linked, unsubstituted | 24 CDPglycerol + Diglucosyl-1,2 diisoheptadecanoylglycerol ⇌ 24 CMP + 24 H+ + Isoheptadecanoyllipoteichoic acid (n=24), linked, unsubstituted | cytosol | 2.7.8.12 | SQI_RS17600 | -
Isoheptadecanoyl-lipoteichoic acid synthesis n=24 linked glucose substituted | Isoheptadecanoyllipoteichoic acid (n=24), linked, unsubstituted + 24 UDPglucose ⇌ 24 H+ + Isoheptadecanoyllipoteichoic acid (n=24), linked, glucose substituted + 24 UDP | cytosol | - | - | -
Isoheptadecanoyl-lipoteichoic acid synthesis n=24 unlinked D-alanine substituted | 24 D-alanine + 24 ATP + Isoheptadecanoyllipoteichoic acid (n=24), linked, unsubstituted → 24 AMP + 24 H2O + Isoheptadecanoyllipoteichoic acid (n=24), linked, D-alanine substituted + 24 Diphosphate | cytosol | - | SQI_RS18595 | -
isoheptadecanoyl-lipoteichoic acid synthesis (n=24), linked, N-acetylglucosamine substituted | Isoheptadecanoyllipoteichoic acid (n=24), linked, unsubstituted + 24 UDP-N-acetyl-alpha-D-glucosamine(2-) ⇌ 24 H+ + Isoheptadecanoyllipoteichoic acid (n=24), linked, N-acetyl-D-glucosamine + 24 UDP | cytosol | 2.7.8.- | SQI_RS16430 | -
phosphoglucosamine mutase | D-Glucosamine 1-phosphate ⇌ D-Glucosamine 6-phosphate | cytosol | 5.4.2.10 | 1157406.3.2462_3.peg | -
Stearoyl-glycerol-3-phosphate O-acyltransferase | Glycerol 3-phosphate + Stearoyl-CoA (n-C18:0CoA) → 1-octadecanoyl-sn-glycerol 3-phosphate + CoA | cytosol | - | SQI_RS04930 and SQI_RS13775 | -
Stearoyl-UDP-glucosyltransferase monoglucosyl | 1,2-Diacyl-sn-glycerol (dioctadecanoyl, n-C18:0) + UDPglucose → H+ + Monoglucosyl-1,2 distearoylglycerol + UDP | cytosol | - | - | -
Stearoyl-UDP-glucosyltransferase diglucosyl | Monoglucosyl-1,2 distearoylglycerol + UDPglucose → Diglucosyl-1,2 distearoylglycerol + H+ + UDP | cytosol | - | - | -
stearoyl-lipoteichoic acid synthesis (n=24), linked, unsubstituted | 24 CDPglycerol + Diglucosyl-1,2 distearoylglycerol ⇌ 24 CMP + 24 H+ + Stearoyllipoteichoic acid (n=24), linked, unsubstituted | cytosol | 2.7.8.12 | SQI_RS17600 | -
Stearoyl-lipoteichoic acsd synthesis n=24 linked glucose substituted | Stearoyllipoteichoic acid (n=24), linked, unsubstituted + 24 UDPglucose ⇌ 24 H+ + Stearoyllipoteichoic acid (n=24), linked, glucose substituted + 24 UDP | cytosol | - | - | -
Stearoyl-lipoteichoic acid synthesis n=24 unlinked D-alanine substituted | 24 D-alanine + 24 ATP + Stearoyllipoteichoic acid (n=24), linked, unsubstituted → 24 AMP + 24 H2O + 24 Diphosphate + Stearoyllipoteichoic acid (n=24), linked, D-alanine substituted | cytosol | - | SQI_RS18595 | -
stearoyl-lipoteichoic acid synthesis (n=24), linked, N-acetylglucosamine substituted | Stearoyllipoteichoic acid (n=24), linked, unsubstituted + 24 UDP-N-acetyl-alpha-D-glucosamine(2-) ⇌ 24 H+ + Stearoyllipoteichoic acid (n=24), linked, N-acetyl-D-glucosamine + 24 UDP | cytosol | 2.7.8.- | SQI_RS16430 | -
Tetradecanoyl-CoA(myristoyl)-glycerol-3-phosphate O-acyltransferase | Glycerol 3-phosphate + Tetradecanoyl-CoA (n-C14:0CoA) ⇌ 1-tetradecanoyl-sn-glycerol 3-phosphate + CoA | cytosol | - | SQI_RS04930 and SQI_RS13775 | -
DTDP-4-Dehydrorhamnose 3, 5-Epimerase | dTDP-4-dehydro-6-deoxy-alpha-D-glucose(2-) → dTDP-4-dehydro-6-deoxy-L-mannose(2-) | cytosol | 5.1.3.13 | SQI_RS16405 | -
myristoyl-lipoteichoic acid synthesis (n=24), linked, unsubstituted | 24 CDPglycerol + Diglucosyl-1,2 dimyristoylglycerol ⇌ 24 CMP + 24 H+ + Myristoyllipoteichoic acid (n=24), linked, unsubstituted | cytosol | 2.7.8.12 | SQI_RS17600 | -
Myristoyl-lipoteichoic acid synthesis n=24 unlinked D-alanine substituted | 24 D-alanine + 24 ATP + Myristoyllipoteichoic acid (n=24), linked, unsubstituted → 24 AMP + 24 H2O + Myristoyllipoteichoic acid (n=24), linked, D-alanine substituted + 24 Diphosphate | cytosol | - | SQI_RS18595 | -
myristoyl-lipoteichoic acid synthesis (n=24), linked, N-acetylglucosamine substituted | Myristoyllipoteichoic acid (n=24), linked, unsubstituted + 24 UDP-N-acetyl-alpha-D-glucosamine(2-) ⇌ 24 H+ + Myristoyllipoteichoic acid (n=24), linked, N-acetyl-D-glucosamine + 24 UDP | cytosol | 2.7.8.- | SQI_RS16430 | -
palmitoyl-lipoteichoic acid synthesis (n=24), linked, unsubstituted | 24 CDPglycerol + Diglucosyl-1,2 dipalmitoylglycerol ⇌ 24 CMP + 24 H+ + Palmitoyllipoteichoic acid (n=24), linked, unsubstituted | cytosol | 2.7.8.12 | SQI_RS17600 | -
Palmitoyl-lipoteichoic acid synthesis n=24 unlinked D-alanine substituted | 24 D-alanine + 24 ATP + Palmitoyllipoteichoic acid (n=24), linked, unsubstituted → 24 AMP + 24 H2O + Palmitoyllipoteichoic acid (n=24), linked, D-alanine substituted + 24 Diphosphate | cytosol | - | SQI_RS18595 | -
palmitoyl-lipoteichoic acid synthesis (n=24), linked, N-acetylglucosamine substituted | Palmitoyllipoteichoic acid (n=24), linked, unsubstituted + 24 UDP-N-acetyl-alpha-D-glucosamine(2-) ⇌ 24 H+ + Palmitoyllipoteichoic acid (n=24), linked, N-acetyl-D-glucosamine + 24 UDP | cytosol | 2.7.8.- | SQI_RS16430 | -
anteisopentadecanoyl-lipoteichoic acid synthesis (n=24), linked, unsubstituted | 24 CDPglycerol + Diglucosyl-1,2 dianteisopentadecanoylglycerol ⇌ Anteisopentadecanoyllipoteichoic acid (n=24), linked, unsubstituted + 24 CMP + 24 H+ | cytosol | 2.7.8.12 | SQI_RS17600 | -
Anteisopentadecanoyl-lipoteichoic acid synthesis n=24 unlinked D-alanine substituted | Anteisopentadecanoyllipoteichoic acid (n=24), linked, unsubstituted + 24 D-alanine + 24 ATP → Anteisopentadecanoyllipoteichoic acid (n=24), linked, D-alanine substituted + 24 AMP + 24 H2O + 24 Diphosphate | cytosol | - | SQI_RS18595 | -
anteisopentadecanoyl-lipoteichoic acid synthesis (n=24), linked, N-acetylglucosamine substituted | Anteisopentadecanoyllipoteichoic acid (n=24), linked, unsubstituted + 24 UDP-N-acetyl-alpha-D-glucosamine(2-) ⇌ Anteisopentadecanoyllipoteichoic acid (n=24), linked, N-acetyl-D-glucosamine + 24 H+ + 24 UDP | cytosol | 2.7.8.- | SQI_RS16430 | -
anteisoheptadecanoyl-lipoteichoic acid synthesis (n=24), linked, unsubstituted | 24 CDPglycerol + Diglucosyl-1,2 dianteisoheptadecanoylglycerol ⇌ Anteisoheptadecanoyllipoteichoic acid (n=24), linked, unsubstituted + 24 CMP + 24 H+ | cytosol | 2.7.8.12 | SQI_RS17600 | -
Anteisoheptadecanoyl-lipoteichoic acid synthesis n=24 linked glucose substituted | Anteisoheptadecanoyllipoteichoic acid (n=24), linked, unsubstituted + 24 UDPglucose ⇌ Anteisoheptadecanoyllipoteichoic acid (n=24), linked, glucose substituted + 24 H+ + 24 UDP | cytosol | - | - | -
Anteisoheptadecanoyl-lipoteichoic acid synthesis n=24 unlinked D-alanine substituted | Anteisoheptadecanoyllipoteichoic acid (n=24), linked, unsubstituted + 24 D-alanine + 24 ATP → Anteisoheptadecanoyllipoteichoic acid (n=24), linked, D-alanine substituted + 24 AMP + 24 H2O + 24 Diphosphate | cytosol | - | SQI_RS18595 | -
anteisoheptadecanoyl-lipoteichoic acid synthesis (n=24), linked, N-acetylglucosamine substituted | Anteisoheptadecanoyllipoteichoic acid (n=24), linked, unsubstituted + 24 UDP-N-acetyl-alpha-D-glucosamine(2-) ⇌ Anteisoheptadecanoyllipoteichoic acid (n=24), linked, N-acetyl-D-glucosamine + 24 H+ + 24 UDP | cytosol | 2.7.8.- | SQI_RS16430 | -
isotetradecanoyl-lipoteichoic acid synthesis (n=24), linked, unsubstituted | 24 CDPglycerol + Diglucosyl-1,2 diisotetradecanoylglycerol ⇌ 24 CMP + 24 H+ + Isotetradecanoyllipoteichoic acid (n=24), linked, unsubstituted | cytosol | 2.7.8.12 | SQI_RS17600 | -
Isotetradecanoyl-lipoteichoic acid synthesis n=24 unlinked D-alanine substituted | 24 D-alanine + 24 ATP + Isotetradecanoyllipoteichoic acid (n=24), linked, unsubstituted → 24 AMP + 24 H2O + Isotetradecanoyllipoteichoic acid (n=24), linked, D-alanine substituted + 24 Diphosphate | cytosol | - | SQI_RS18595 | -
isotetradecanoyl-lipoteichoic acid synthesis (n=24), linked, N-acetylglucosamine substituted | Isotetradecanoyllipoteichoic acid (n=24), linked, unsubstituted + 24 UDP-N-acetyl-alpha-D-glucosamine(2-) ⇌ 24 H+ + Isotetradecanoyllipoteichoic acid (n=24), linked, N-acetyl-D-glucosamine + 24 UDP | cytosol | 2.7.8.- | SQI_RS16430 | -
isopentadecanoyl-lipoteichoic acid synthesis (n=24), linked, unsubstituted | 24 CDPglycerol + Diglucosyl-1,2 diisopentadecanoylglycerol ⇌ 24 CMP + 24 H+ + Isopentadecanoyllipoteichoic acid (n=24), linked, unsubstituted | cytosol | 2.7.8.12 | SQI_RS17600 | -
Isopentadecanoyl-lipoteichoic acid synthesis n=24 unlinked D-alanine substituted | 24 D-alanine + 24 ATP + Isopentadecanoyllipoteichoic acid (n=24), linked, unsubstituted → 24 AMP + 24 H2O + Isopentadecanoyllipoteichoic acid (n=24), linked, D-alanine substituted + 24 Diphosphate | cytosol | - | SQI_RS18595 | -
isopentadecanoyl-lipoteichoic acid synthesis (n=24), linked, N-acetylglucosamine substituted | Isopentadecanoyllipoteichoic acid (n=24), linked, unsubstituted + 24 UDP-N-acetyl-alpha-D-glucosamine(2-) ⇌ 24 H+ + Isopentadecanoyllipoteichoic acid (n=24), linked, N-acetyl-D-glucosamine + 24 UDP | cytosol | 2.7.8.- | SQI_RS16430 | -
isohexadecanoyl-lipoteichoic acid synthesis (n=24), linked, unsubstituted | 24 CDPglycerol + Diglucosyl-1,2 diisohexadecanoylglycerol ⇌ 24 CMP + 24 H+ + Isohexadecanoyllipoteichoic acid (n=24), linked, unsubstituted | cytosol | 2.7.8.12 | SQI_RS17600 | -
Isohexadecanoyl-lipoteichoic acid synthesis n=24 unlinked D-alanine substituted | 24 D-alanine + 24 ATP + Isohexadecanoyllipoteichoic acid (n=24), linked, unsubstituted → 24 AMP + 24 H2O + Isohexadecanoyllipoteichoic acid (n=24), linked, D-alanine substituted + 24 Diphosphate | cytosol | - | SQI_RS18595 | -
isohexadecanoyl-lipoteichoic acid synthesis (n=24), linked, N-acetylglucosamine substituted | Isohexadecanoyllipoteichoic acid (n=24), linked, unsubstituted + 24 UDP-N-acetyl-alpha-D-glucosamine(2-) ⇌ 24 H+ + Isohexadecanoyllipoteichoic acid (n=24), linked, N-acetyl-D-glucosamine + 24 UDP | cytosol | 2.7.8.- | SQI_RS16430 | -
UDP-N-acetylenolpyruvoylglucosamine reductase | H+ + NADPH + UDP-N-acetyl-3-O-(1-carboxyvinyl)-D-glucosamine → NADP+ + UDP-N-acetylmuramate | cytosol | 1.1.1.158 | SQI_RS18540 | -
UDP-N-acetylmuramoyl-L-alanine synthetase | L-alanine + ATP + UDP-N-acetylmuramate → ADP + H+ + phosphate + UDP-N-acetylmuramoyl-L-alanine | cytosol | 6.3.2.8 | SQI_RS15030 | -
UDP-N-acetylmuramoyl-L-alanyl-D-glutamate synthetase | ATP + D-Glutamate + UDP-N-acetylmuramoyl-L-alanine → ADP + H+ + phosphate + UDP-N-acetylmuramoyl-L-alanyl-D-glutamate | cytosol | 6.3.2.9 | SQI_RS10555 | -
UDP-N-acetylmuramoyl-L-alanyl-D-glutamyl-meso-2,6-diaminopimelate synthetase | meso-2,6-Diaminoheptanedioate + ATP + UDP-N-acetylmuramoyl-L-alanyl-D-glutamate → ADP + H+ + phosphate + UDP-N-acetylmuramoyl-L-alanyl-D-gamma-glutamyl-meso-2,6-diaminopimelate | cytosol | 6.3.2.13 | - | -
UDP-N-acetylmuramoyl-L-alanyl-D-glutamyl-meso-2,6-diaminopimeloyl-D-alanyl-D-alanine synthetase | D-Alanyl-D-alanine + ATP + UDP-N-acetylmuramoyl-L-alanyl-D-gamma-glutamyl-meso-2,6-diaminopimelate → ADP + H+ + phosphate + UDP-N-acetylmuramoyl-L-alanyl-D-glutamyl-meso-2,6-diaminopimeloyl-D-alanyl-D-alanine | cytosol | 6.3.2.15 | - | -
Undecaprenyl diphosphate synthase | Farnesyl diphosphate + 8 Isopentenyl diphosphate → 8 Diphosphate + Undecaprenyl diphosphate | cytosol | 2.5.1.31 | SQI_RS17610 | -